iECS88_1305 (pascalaldo/bigg_models_data): Transport, Inner Membrane (part 1 of 2)
Organism: an organism or community that the file does not name
331 reactions and 232 genes.
The model file names no subsystems; reactions are grouped by the subsystem or pathway that their identifiers have in BiGG, VMH, KEGG or MetaCyc, so a group may be only a fragment of its pathway.

reaction | equation | compartment | EC | gene rule | PMID
1,2 diacylglycerol transport via flipping (periplasm to cytoplasm, n-C12:0) | 1,2-Diacyl-sn-glycerol (didodecanoyl, n-C12:0) [periplasm] → 1,2-Diacyl-sn-glycerol (didodecanoyl, n-C12:0) [cytosol] | several | - | - | -
1,2 diacylglycerol transport via flipping (periplasm to cytoplasm, n-C14:0) | 1,2-Diacyl-sn-glycerol (ditetradecanoyl, n-C14:0) [periplasm] → 1,2-Diacyl-sn-glycerol (ditetradecanoyl, n-C14:0) [cytosol] | several | - | - | -
1,2 diacylglycerol transport via flipping (periplasm to cytoplasm, n-C14:1) | 1,2-Diacyl-sn-glycerol (ditetradec-7-enoyl, n-C14:1) [periplasm] → 1,2-Diacyl-sn-glycerol (ditetradec-7-enoyl, n-C14:1) [cytosol] | several | - | - | -
1,2 diacylglycerol transport via flipping (periplasm to cytoplasm, n-C16:0) | 1,2-Diacyl-sn-glycerol (dihexadecanoyl, n-C16:0) [periplasm] → 1,2-Diacyl-sn-glycerol (dihexadecanoyl, n-C16:0) [cytosol] | several | - | - | -
1,2 diacylglycerol transport via flipping (periplasm to cytoplasm, n-C16:1) | 1,2-Diacyl-sn-glycerol (dihexadec-9-enoyl, n-C16:1) [periplasm] → 1,2-Diacyl-sn-glycerol (dihexadec-9-enoyl, n-C16:1) [cytosol] | several | - | - | -
1,2 diacylglycerol transport via flipping (periplasm to cytoplasm, n-C18:0) | 1,2-Diacyl-sn-glycerol (dioctadecanoyl, n-C18:0) [periplasm] → 1,2-Diacyl-sn-glycerol (dioctadecanoyl, n-C18:0) [cytosol] | several | - | - | -
1,2 diacylglycerol transport via flipping (periplasm to cytoplasm, n-C18:1) | 1,2-Diacyl-sn-glycerol (dioctadec-11-enoyl, n-C18:1) [periplasm] → 1,2-Diacyl-sn-glycerol (dioctadec-11-enoyl, n-C18:1) [cytosol] | several | - | - | -
(R)-Propane-1,2-diol facilitated transport (periplasm) | (R)-Propane-1,2-diol [periplasm] ⇌ (R)-Propane-1,2-diol [cytosol] | several | - | - | -
(S)-Propane-1,2-diol facilitated transport (periplasm) | (S)-Propane-1,2-diol [periplasm] ⇌ (S)-Propane-1,2-diol [cytosol] | several | - | - | -
1,4-alpha-D-glucan transport via ABC system (periplasm) | 1,4-alpha-D-glucan [periplasm] + ATP [cytosol] + H2O [cytosol] → 1,4-alpha-D-glucan [cytosol] + ADP [cytosol] + H+ [cytosol] + Phosphate [cytosol] | several | - | ECS88_4508 and ECS88_4507 and ECS88_4506 and ECS88_4509 | -
2,3-diaminopropionate transport in via proton symport | 2,3-diaminopropionate [periplasm] + H+ [periplasm] → 2,3-diaminopropionate [cytosol] + H+ [cytosol] | several | - | - | -
2-Acyl-sn-glycero-3-phosphatidate (n-C12:0) transporter via facilitated diffusion (periplasm) | 2-dodecanoyl-sn-glycerol 3-phosphate [periplasm] → 2-dodecanoyl-sn-glycerol 3-phosphate [cytosol] | several | - | ECS88_3130 | -
2-Acyl-sn-glycero-3-phosphatidate (n-C14:0) transporter via facilitated diffusion (periplasm) | 2-tetradecanoyl-sn-glycerol 3-phosphate [periplasm] → 2-tetradecanoyl-sn-glycerol 3-phosphate [cytosol] | several | - | ECS88_3130 | -
2-Acyl-sn-glycero-3-phosphatidate (n-C14:1) transporter via facilitated diffusion (periplasm) | 2-tetradec-7-enoyl-sn-glycerol 3-phosphate [periplasm] → 2-tetradec-7-enoyl-sn-glycerol 3-phosphate [cytosol] | several | - | ECS88_3130 | -
2-Acyl-sn-glycero-3-phosphatidate (n-C16:0) transporter via facilitated diffusion (periplasm) | 2-hexadecanoyl-sn-glycerol 3-phosphate [periplasm] → 2-hexadecanoyl-sn-glycerol 3-phosphate [cytosol] | several | - | ECS88_3130 | -
2-Acyl-sn-glycero-3-phosphatidate (n-C16:1) transporter via facilitated diffusion (periplasm) | 2-hexadec-9-enoyl-sn-glycerol 3-phosphate [periplasm] → 2-hexadec-9-enoyl-sn-glycerol 3-phosphate [cytosol] | several | - | ECS88_3130 | -
2-Acyl-sn-glycero-3-phosphatidate (n-C18:0) transporter via facilitated diffusion (periplasm) | 2-octadecanoyl-sn-glycerol 3-phosphate [periplasm] → 2-octadecanoyl-sn-glycerol 3-phosphate [cytosol] | several | - | ECS88_3130 | -
2-Acyl-sn-glycero-3-phosphatidate (n-C18:1) transporter via facilitated diffusion (periplasm) | 2-octadec-11-enoyl-sn-glycerol 3-phosphate [periplasm] → 2-octadec-11-enoyl-sn-glycerol 3-phosphate [cytosol] | several | - | ECS88_3130 | -
2-Acyl-sn-glycero-3-phosphoethanolamine (n-C12:0) transporter via facilitated diffusion (periplasm) | 2-Acyl-sn-glycero-3-phosphoethanolamine (n-C12:0) [periplasm] → 2-Acyl-sn-glycero-3-phosphoethanolamine (n-C12:0) [cytosol] | several | - | ECS88_3130 | -
2-Acyl-sn-glycero-3-phosphoethanolamine (n-C14:0) transporter via facilitated diffusion (periplasm) | 2-Acyl-sn-glycero-3-phosphoethanolamine (n-C14:0) [periplasm] → 2-Acyl-sn-glycero-3-phosphoethanolamine (n-C14:0) [cytosol] | several | - | ECS88_3130 | -
2-Acyl-sn-glycero-3-phosphoethanolamine (n-C14:1) transporter via facilitated diffusion (periplasm) | 2-Acyl-sn-glycero-3-phosphoethanolamine (n-C14:1) [periplasm] → 2-Acyl-sn-glycero-3-phosphoethanolamine (n-C14:1) [cytosol] | several | - | ECS88_3130 | -
2-Acyl-sn-glycero-3-phosphoethanolamine (n-C16:0) transporter via facilitated diffusion (periplasm) | 2-Acyl-sn-glycero-3-phosphoethanolamine (n-C16:0) [periplasm] → 2-Acyl-sn-glycero-3-phosphoethanolamine (n-C16:0) [cytosol] | several | - | ECS88_3130 | -
2-Acyl-sn-glycero-3-phosphoethanolamine (n-C16:1) transporter via facilitated diffusion (periplasm) | 2-Acyl-sn-glycero-3-phosphoethanolamine (n-C16:1) [periplasm] → 2-Acyl-sn-glycero-3-phosphoethanolamine (n-C16:1) [cytosol] | several | - | ECS88_3130 | -
2-Acyl-sn-glycero-3-phosphoethanolamine (n-C18:0) transporter via facilitated diffusion (periplasm) | 2-Acyl-sn-glycero-3-phosphoethanolamine (n-C18:0) [periplasm] → 2-Acyl-sn-glycero-3-phosphoethanolamine (n-C18:0) [cytosol] | several | - | ECS88_3130 | -
2-Acyl-sn-glycero-3-phosphoethanolamine (n-C18:1) transporter via facilitated diffusion (periplasm) | 2-Acyl-sn-glycero-3-phosphoethanolamine (n-C18:1) [periplasm] → 2-Acyl-sn-glycero-3-phosphoethanolamine (n-C18:1) [cytosol] | several | - | ECS88_3130 | -
2-Acyl-sn-glycero-3-phosphoglycerol (n-C12:0) transporter via facilitated diffusion (periplasm) | 2-Acyl-sn-glycero-3-phosphoglycerol (n-C12:0) [periplasm] → 2-Acyl-sn-glycero-3-phosphoglycerol (n-C12:0) [cytosol] | several | - | ECS88_3130 | -
2-Acyl-sn-glycero-3-phosphoglycerol (n-C14:0) transporter via facilitated diffusion (periplasm) | 2-Acyl-sn-glycero-3-phosphoglycerol (n-C14:0) [periplasm] → 2-Acyl-sn-glycero-3-phosphoglycerol (n-C14:0) [cytosol] | several | - | ECS88_3130 | -
2-Acyl-sn-glycero-3-phosphoglycerol (n-C14:1) transporter via facilitated diffusion (periplasm) | 2-Acyl-sn-glycero-3-phosphoglycerol (n-C14:1) [periplasm] → 2-Acyl-sn-glycero-3-phosphoglycerol (n-C14:1) [cytosol] | several | - | ECS88_3130 | -
2-Acyl-sn-glycero-3-phosphoglycerol (n-C16:0) transporter via facilitated diffusion (periplasm) | 2-Acyl-sn-glycero-3-phosphoglycerol (n-C16:0) [periplasm] → 2-Acyl-sn-glycero-3-phosphoglycerol (n-C16:0) [cytosol] | several | - | ECS88_3130 | -
2-Acyl-sn-glycero-3-phosphoglycerol (n-C16:1) transporter via facilitated diffusion (periplasm) | 2-Acyl-sn-glycero-3-phosphoglycerol (n-C16:1) [periplasm] → 2-Acyl-sn-glycero-3-phosphoglycerol (n-C16:1) [cytosol] | several | - | ECS88_3130 | -
2-Acyl-sn-glycero-3-phosphoglycerol (n-C18:0) transporter via facilitated diffusion (periplasm) | 2-Acyl-sn-glycero-3-phosphoglycerol (n-C18:0) [periplasm] → 2-Acyl-sn-glycero-3-phosphoglycerol (n-C18:0) [cytosol] | several | - | ECS88_3130 | -
2-Acyl-sn-glycero-3-phosphoglycerol (n-C18:1) transporter via facilitated diffusion (periplasm) | 2-Acyl-sn-glycero-3-phosphoglycerol (n-C18:1) [periplasm] → 2-Acyl-sn-glycero-3-phosphoglycerol (n-C18:1) [cytosol] | several | - | ECS88_3130 | -
3-hydroxypropionate transport via proton symport (periplasm) | 3-Hydroxypropanoate [cytosol] + H+ [cytosol] → 3-Hydroxypropanoate [periplasm] + H+ [periplasm] | several | - | - | -
5-Methylthio-D-ribose transport via proton symport (periplasm) | 5-Methylthio-D-ribose [cytosol] + H+ [cytosol] → 5-Methylthio-D-ribose [periplasm] + H+ [periplasm] | several | - | - | -
acetoacetate transport via proton symport  (periplasm) | Acetoacetate [periplasm] + H+ [periplasm] ⇌ Acetoacetate [cytosol] + H+ [cytosol] | several | - | ECS88_2372 | -
acetaldehyde reversible transport (periplasm) | Acetaldehyde [periplasm] ⇌ Acetaldehyde [cytosol] | several | - | none (spontaneous) | -
N-acetylneuraminate proton symport (periplasm) | N-Acetylneuraminate [periplasm] + H+ [periplasm] → N-Acetylneuraminate [cytosol] + H+ [cytosol] | several | - | ECS88_3601 | -
O-Acetyl-L-serine export via facilitated transport | O-Acetyl-L-serine [cytosol] → O-Acetyl-L-serine [periplasm] | several | - | ECS88_2752 or ECS88_1615 | -
acetate reversible transport via proton symport (periplasm) | Acetate [periplasm] + H+ [periplasm] ⇌ Acetate [cytosol] + H+ [cytosol] | several | - | - | -
Na+/Acetate symport (periplasm) | Acetate [periplasm] + Sodium [periplasm] → Acetate [cytosol] + Sodium [cytosol] | several | - | ECS88_4560 | -
adenine transport via proton symport (reversible) (periplasm) | Adenine [periplasm] + H+ [periplasm] ⇌ Adenine [cytosol] + H+ [cytosol] | several | - | ECS88_4070 or ECS88_4089 | -
adenosine transport in via proton symport (periplasm) | Adenosine [periplasm] + H+ [periplasm] → Adenosine [cytosol] + H+ [cytosol] | several | - | ECS88_3247 or ECS88_2587 | -
Adenosylcobalamin transport via ABC system (periplasm) | Adenosylcobalamin [periplasm] + ATP [cytosol] + H2O [cytosol] → Adenosylcobalamin [cytosol] + ADP [cytosol] + H+ [cytosol] + Phosphate [cytosol] | several | - | ECS88_1762 and ECS88_1760 and ECS88_0169 | -
2-oxoglutarate reversible transport via symport (periplasm) | 2-Oxoglutarate [periplasm] + H+ [periplasm] ⇌ 2-Oxoglutarate [cytosol] + H+ [cytosol] | several | - | ECS88_2762 | -
D-alanyl-D-alanine (DalaDala) transport via ABC system (periplasm) | D-Alanyl-D-alanine [periplasm] + ATP [cytosol] + H2O [cytosol] → ADP [cytosol] + D-Alanyl-D-alanine [cytosol] + H+ [cytosol] + Phosphate [cytosol] | several | - | ECS88_3964 and ECS88_3963 and ECS88_3962 and ECS88_3961 and ECS88_3960 | -
L-alanine transport via ABC system (periplasm) | L-Alanine [periplasm] + ATP [cytosol] + H2O [cytosol] → ADP [cytosol] + L-Alanine [cytosol] + H+ [cytosol] + Phosphate [cytosol] | several | - | ECS88_3851 and ECS88_3852 and ECS88_3854 and ECS88_3857 and ECS88_3853 | -
L-alanine transport in via proton symport (periplasm) | L-Alanine [periplasm] + H+ [periplasm] → L-Alanine [cytosol] + H+ [cytosol] | several | - | ECS88_4802 | -
L-alanine transport in via sodium symport (periplasm) | L-Alanine [periplasm] + Sodium [periplasm] → L-Alanine [cytosol] + Sodium [cytosol] | several | - | ECS88_0007 | -
allantoin transport in via proton symport (periplasm) | Allantoin [periplasm] + H+ [periplasm] ⇌ Allantoin [cytosol] + H+ [cytosol] | several | - | ECS88_0510 | -
aerobactin transport via ABC system (periplasm) | Aerobactin [periplasm] + ATP [cytosol] + H2O [cytosol] → ADP [cytosol] + Aerobactin [cytosol] + H+ [cytosol] + Phosphate [cytosol] | several | - | ECS88_0164 and ECS88_0162 and ECS88_0163 | -
L-asparagine transport via ABC system (periplasm) | L-Asparagine [periplasm] + ATP [cytosol] + H2O [cytosol] → ADP [cytosol] + L-Asparagine [cytosol] + H+ [cytosol] + Phosphate [cytosol] | several | - | - | -
L-asparagine reversible transport via proton symport (periplasm) | L-Asparagine [periplasm] + H+ [periplasm] ⇌ L-Asparagine [cytosol] + H+ [cytosol] | several | - | ECS88_1547 | -
L-aspartate transport via ABC system (periplasm) | L-Aspartate [periplasm] + ATP [cytosol] + H2O [cytosol] → ADP [cytosol] + L-Aspartate [cytosol] + H+ [cytosol] + Phosphate [cytosol] | several | 3.6.3.21 | ECS88_0690 and ECS88_0689 and ECS88_0688 and ECS88_0687 | -
Aspartate transport via proton symport (2 H) (periplasm) | L-Aspartate [periplasm] + 2 H+ [periplasm] → L-Aspartate [cytosol] + 2 H+ [cytosol] | several | - | ECS88_3942 | -
L-asparate transport via proton symport (3 H) (periplasm) | L-Aspartate [periplasm] + 3 H+ [periplasm] → L-Aspartate [cytosol] + 3 H+ [cytosol] | several | - | ECS88_4724 or ECS88_4624 | -
L-aspartate transport in via proton symport (periplasm) | L-Aspartate [periplasm] + H+ [periplasm] → L-Aspartate [cytosol] + H+ [cytosol] | several | - | ECS88_4570 | -
beta-alanine transport in via proton symport (periplasm) | beta-Alanine [periplasm] + H+ [periplasm] → beta-Alanine [cytosol] + H+ [cytosol] | several | - | ECS88_4802 | -
Biotin transport via proton symport (periplasm) | Biotin [periplasm] + H+ [periplasm] → Biotin [cytosol] + H+ [cytosol] | several | - | - | -
butanesulfonate transport via ABC system (periplasm) | ATP [cytosol] + butanesulfonate [periplasm] + H2O [cytosol] → ADP [cytosol] + butanesulfonate [cytosol] + H+ [cytosol] + Phosphate [cytosol] | several | - | (ECS88_0964 and ECS88_0961 and ECS88_0962) or (ECS88_0362 and ECS88_0363 and ECS88_0364) | -
Butyrate transport via proton symport, reversible (periplasm) | Butyrate (n-C4:0) [periplasm] + H+ [periplasm] ⇌ Butyrate (n-C4:0) [cytosol] + H+ [cytosol] | several | - | ECS88_2372 | -
Cobinamide transport via ABC system (uptake, periplasm) | ATP [cytosol] + Cobinamide [periplasm] + H2O [cytosol] → ADP [cytosol] + Cobinamide [cytosol] + H+ [cytosol] + Phosphate [cytosol] | several | 3.6.3.33 | ECS88_1762 and ECS88_1760 and ECS88_0169 | -
Cob(1)alamin transport via ABC system (periplasm) | ATP [cytosol] + Cob(I)alamin [periplasm] + H2O [cytosol] → ADP [cytosol] + Cob(I)alamin [cytosol] + H+ [cytosol] + Phosphate [cytosol] | several | 3.6.3.33 | ECS88_1762 and ECS88_1760 and ECS88_0169 | -
L-Cysteinylglycine (Cys-Gly) transport via ABC system (periplasm) | ATP [cytosol] + Cys-Gly [periplasm] + H2O [cytosol] → ADP [cytosol] + Cys-Gly [cytosol] + H+ [cytosol] + Phosphate [cytosol] | several | - | ECS88_3964 and ECS88_3963 and ECS88_3962 and ECS88_3961 and ECS88_3960 | -
choline transport via ABC system (periplasm) | ATP [cytosol] + Choline [periplasm] + H2O [cytosol] → ADP [cytosol] + Choline [cytosol] + H+ [cytosol] + Phosphate [cytosol] | several | - | ECS88_2272 and ECS88_2273 and ECS88_2274 and ECS88_2275 | -
choline transport via proton symport (periplasm) | Choline [periplasm] + H+ [periplasm] → Choline [cytosol] + H+ [cytosol] | several | - | ECS88_0322 | -
CO2 transporter via diffusion (periplasm) | CO2 [periplasm] ⇌ CO2 [cytosol] | several | - | none (spontaneous) | -
coprogen transport via ABC system (periplasm) | ATP [cytosol] + coprogen [periplasm] + H2O [cytosol] → ADP [cytosol] + coprogen [cytosol] + H+ [cytosol] + Phosphate [cytosol] | several | - | ECS88_0164 and ECS88_0162 and ECS88_0163 | -
L-carnitine transport via ABC system (periplasm) | ATP [cytosol] + L-Carnitine [periplasm] + H2O [cytosol] → ADP [cytosol] + L-Carnitine [cytosol] + H+ [cytosol] + Phosphate [cytosol] | several | - | ECS88_2943 and ECS88_2944 and ECS88_2945 | -
L-carnitine outward transport (H+ antiport) | L-Carnitine [periplasm] + H+ [periplasm] ⇌ L-Carnitine [cytosol] + H+ [cytosol] | several | - | ECS88_4612 | -
Carnitine/butyrobetaine antiporter (periplasm) | L-Carnitine [periplasm] + gamma-butyrobetaine [cytosol] → L-Carnitine [cytosol] + gamma-butyrobetaine [periplasm] | several | - | ECS88_0043 | -
cytosine transport in via proton symport (periplasm) | Cytosine [periplasm] + H+ [periplasm] → Cytosine [cytosol] + H+ [cytosol] | several | - | ECS88_0347 | -
crotonobetaine transport via ABC system (periplasm) | ATP [cytosol] + crotonobetaine [periplasm] + H2O [cytosol] → ADP [cytosol] + crotonobetaine [cytosol] + H+ [cytosol] + Phosphate [cytosol] | several | - | ECS88_2943 and ECS88_2944 and ECS88_2945 | -
cronobetaine outward transport (H+ antiport) | crotonobetaine [periplasm] + H+ [periplasm] ⇌ crotonobetaine [cytosol] + H+ [cytosol] | several | - | ECS88_4612 | -
D-cysteine uptake via ABC system (periplasm) | ATP [cytosol] + D-Cysteine [periplasm] + H2O [cytosol] → ADP [cytosol] + D-Cysteine [cytosol] + H+ [cytosol] + Phosphate [cytosol] | several | - | - | -
cytidine transport in via proton symport (periplasm) | Cytidine [periplasm] + H+ [periplasm] → Cytidine [cytosol] + H+ [cytosol] | several | - | ECS88_2587 or ECS88_3247 | -
deoxyadenosine transport in via proton symport (periplasm) | Deoxyadenosine [periplasm] + H+ [periplasm] → Deoxyadenosine [cytosol] + H+ [cytosol] | several | - | ECS88_3247 or ECS88_2587 | -
D-alanine transport in via proton symport (periplasm) | D-Alanine [periplasm] + H+ [periplasm] → D-Alanine [cytosol] + H+ [cytosol] | several | - | ECS88_4802 | -
M-diaminopimelic acid ABC transport (periplasm) | meso-2,6-Diaminoheptanedioate [periplasm] + ATP [cytosol] + H2O [cytosol] → meso-2,6-Diaminoheptanedioate [cytosol] + ADP [cytosol] + H+ [cytosol] + Phosphate [cytosol] | several | - | - | -
deoxycytidine transport in via proton symport (periplasm) | Deoxycytidine [periplasm] + H+ [periplasm] → Deoxycytidine [cytosol] + H+ [cytosol] | several | - | ECS88_2587 or ECS88_3247 | -
2-dehydro-3-deoxy-D-gluconate transport via proton symport, reversible (periplasm) | 2-Dehydro-3-deoxy-D-gluconate [periplasm] + H+ [periplasm] ⇌ 2-Dehydro-3-deoxy-D-gluconate [cytosol] + H+ [cytosol] | several | - | ECS88_4359 | -
deoxyguanosine transport in via proton symport (periplasm) | Deoxyguanosine [periplasm] + H+ [periplasm] → Deoxyguanosine [cytosol] + H+ [cytosol] | several | - | ECS88_3247 | -
Dihydroxyacetone transport via facilitated diffusion (periplasm) | Dihydroxyacetone [periplasm] ⇌ Dihydroxyacetone [cytosol] | several | - | - | -
deoxyinosine transport in via proton symport (periplasm) | Deoxyinosine [periplasm] + H+ [periplasm] → Deoxyinosine [cytosol] + H+ [cytosol] | several | - | ECS88_3247 | -
Dimethyl sulfoxide transport via diffusion (periplasm) | Dimethyl sulfoxide [periplasm] ⇌ Dimethyl sulfoxide [cytosol] | several | - | none (spontaneous) | -
D-serine transport in via proton symport (periplasm) | H+ [periplasm] + D-Serine [periplasm] → H+ [cytosol] + D-Serine [cytosol] | several | - | ECS88_4802 | -
deoxyuridine transport in via proton symport (periplasm) | Deoxyuridine [periplasm] + H+ [periplasm] → Deoxyuridine [cytosol] + H+ [cytosol] | several | - | ECS88_3247 or ECS88_2587 | -
ethanolamine transport in via proton symport | Ethanolamine [periplasm] + H+ [periplasm] → Ethanolamine [cytosol] + H+ [cytosol] | several | - | - | -
ethanesulfonate transport via ABC system (periplasm) | ATP [cytosol] + ethanesulfonate [periplasm] + H2O [cytosol] → ADP [cytosol] + ethanesulfonate [cytosol] + H+ [cytosol] + Phosphate [cytosol] | several | - | ECS88_0964 and ECS88_0961 and ECS88_0962 | -
ethanol reversible transport via diffusion (periplasm) | Ethanol [periplasm] ⇌ Ethanol [cytosol] | several | - | none (spontaneous) | -
Fructose-6-phosphate transport via phosphate antiport (periplasm) | D-Fructose 6-phosphate [periplasm] + 2 Phosphate [cytosol] → D-Fructose 6-phosphate [cytosol] + 2 Phosphate [periplasm] | several | - | ECS88_4091 | -
formaldehyde transport via diffusion (periplasm) | Formaldehyde [periplasm] ⇌ Formaldehyde [cytosol] | several | - | none (spontaneous) | -
enterochelin transport (secretion) | Enterochelin [cytosol] + H+ [periplasm] → Enterochelin [periplasm] + H+ [cytosol] | several | - | ECS88_0630 | -
D-fructuronate transport via proton symport, reversible (periplasm) | D-Fructuronate [periplasm] + H+ [periplasm] ⇌ D-Fructuronate [cytosol] + H+ [cytosol] | several | - | ECS88_4939 | -
L-fucose transport via proton symport (periplasm) | L-Fucose [periplasm] + H+ [periplasm] ⇌ L-Fucose [cytosol] + H+ [cytosol] | several | - | ECS88_3070 | -
Fumarate transport via proton symport (2 H) (periplasm) | Fumarate [periplasm] + 2 H+ [periplasm] → Fumarate [cytosol] + 2 H+ [cytosol] | several | - | ECS88_3942 | -
Fumarate transport via proton symport (3 H) (periplasm) | Fumarate [periplasm] + 3 H+ [periplasm] → Fumarate [cytosol] + 3 H+ [cytosol] | several | - | ECS88_4724 or ECS88_4624 or ECS88_0662 | -
sn-glycerol-3-phosphocholine transport via ABC system (periplasm) | ATP [cytosol] + sn-Glycero-3-phosphocholine [periplasm] + H2O [cytosol] → ADP [cytosol] + sn-Glycero-3-phosphocholine [cytosol] + H+ [cytosol] + Phosphate [cytosol] | several | - | ECS88_3849 and ECS88_3850 and ECS88_3847 and ECS88_3848 | -
sn-glycerol-3-phosphoethanolamine transport via ABC system (periplasm) | ATP [cytosol] + sn-Glycero-3-phosphoethanolamine [periplasm] + H2O [cytosol] → ADP [cytosol] + sn-Glycero-3-phosphoethanolamine [cytosol] + H+ [cytosol] + Phosphate [cytosol] | several | - | ECS88_3849 and ECS88_3850 and ECS88_3847 and ECS88_3848 | -
sn-glycerol-3-phosphoglycerol transport via ABC system (periplasm) | ATP [cytosol] + Glycerophosphoglycerol [periplasm] + H2O [cytosol] → ADP [cytosol] + Glycerophosphoglycerol [cytosol] + H+ [cytosol] + Phosphate [cytosol] | several | - | ECS88_3849 and ECS88_3850 and ECS88_3847 and ECS88_3848 | -
sn-glycerol-3-phosphoethanolamine transport via ABC system (periplasm) | ATP [cytosol] + sn-Glycero-3-phospho-1-inositol [periplasm] + H2O [cytosol] → ADP [cytosol] + sn-Glycero-3-phospho-1-inositol [cytosol] + H+ [cytosol] + Phosphate [cytosol] | several | - | ECS88_3849 and ECS88_3850 and ECS88_3847 and ECS88_3848 | -
sn-glycerol-3-phosphoserine transport via ABC system (periplasm) | ATP [cytosol] + Glycerophosphoserine [periplasm] + H2O [cytosol] → ADP [cytosol] + Glycerophosphoserine [cytosol] + H+ [cytosol] + Phosphate [cytosol] | several | - | ECS88_3849 and ECS88_3850 and ECS88_3847 and ECS88_3848 | -
Glucose-6-phosphate transport via phosphate antiport (periplasm) | D-Glucose 6-phosphate [periplasm] + 2 Phosphate [cytosol] → D-Glucose 6-phosphate [cytosol] + 2 Phosphate [periplasm] | several | - | ECS88_4091 | -
L-galactonate transport via proton symport (periplasm) | L-Galactonate [periplasm] + H+ [periplasm] → L-Galactonate [cytosol] + H+ [cytosol] | several | - | ECS88_4977 | -
D-galactonate transport via proton symport (periplasm) | D-Galactonate [periplasm] + H+ [periplasm] → D-Galactonate [cytosol] + H+ [cytosol] | several | - | ECS88_4114 | -
D-galactarte transport via proton symport, reversible (periplasm) | D-Galactarate [periplasm] + H+ [periplasm] ⇌ D-Galactarate [cytosol] + H+ [cytosol] | several | - | ECS88_3057 or ECS88_3515 | -
D-galacturonate transport via proton symport, reversible (periplasm) | D-Galacturonate [periplasm] + H+ [periplasm] ⇌ D-Galacturonate [cytosol] + H+ [cytosol] | several | - | ECS88_3489 | -
D-galactose transport via ABC system (periplasm) | ATP [cytosol] + D-Galactose [periplasm] + H2O [cytosol] → ADP [cytosol] + D-Galactose [cytosol] + H+ [cytosol] + Phosphate [cytosol] | several | 3.6.3.17 | (ECS88_2295 and ECS88_2296 and ECS88_2294) or (ECS88_4821 and ECS88_4818 and ECS88_4819 and ECS88_4820) | -
D-galactose transport in via proton symport (periplasm) | D-Galactose [periplasm] + H+ [periplasm] → D-Galactose [cytosol] + H+ [cytosol] | several | - | ECS88_3225 | -
D-Glucosamine 6-phosphate transport via phosphate antiport (periplasm) | D-Glucosamine 6-phosphate [periplasm] + 2 Phosphate [cytosol] → D-Glucosamine 6-phosphate [cytosol] + 2 Phosphate [periplasm] | several | - | ECS88_4091 | -
D-gluconate transport via proton symport, reversible (periplasm) | D-Gluconate [periplasm] + H+ [periplasm] ⇌ D-Gluconate [cytosol] + H+ [cytosol] | several | - | ECS88_4939 or ECS88_3833 or ECS88_3804 | -
D-glucarate transport via proton symport, reversible (periplasm) | D-Glucarate [periplasm] + H+ [periplasm] ⇌ D-Glucarate [cytosol] + H+ [cytosol] | several | - | ECS88_3515 or ECS88_3057 | -
D-glucuronate transport via proton symport, reversible (periplasm) | D-Glucuronate [periplasm] + H+ [periplasm] ⇌ D-Glucuronate [cytosol] + H+ [cytosol] | several | - | ECS88_4359 or ECS88_3489 | -
D-glucose transport via ABC system (periplasm) | ATP [cytosol] + D-Glucose [periplasm] + H2O [cytosol] → ADP [cytosol] + D-Glucose [cytosol] + H+ [cytosol] + Phosphate [cytosol] | several | 3.6.3.17 | ECS88_2295 and ECS88_2296 and ECS88_2294 | -
D-glucose transport in via proton symport (periplasm) | D-Glucose [periplasm] + H+ [periplasm] → D-Glucose [cytosol] + H+ [cytosol] | several | - | ECS88_3225 | -
L-glutamine transport via ABC system (periplasm) | ATP [cytosol] + L-Glutamine [periplasm] + H2O [cytosol] → ADP [cytosol] + L-Glutamine [cytosol] + H+ [cytosol] + Phosphate [cytosol] | several | 3.6.3.21 | ECS88_0829 and ECS88_0828 and ECS88_0827 | -
L-glutamate transport via ABC system (periplasm) | ATP [cytosol] + L-Glutamate [periplasm] + H2O [cytosol] → ADP [cytosol] + L-Glutamate [cytosol] + H+ [cytosol] + Phosphate [cytosol] | several | 3.6.3.21 | ECS88_0690 and ECS88_0689 and ECS88_0688 and ECS88_0687 | -
4-aminobutyrate/glutamate antiport (periplasm) | 4-Aminobutanoate [cytosol] + L-Glutamate [periplasm] ⇌ 4-Aminobutanoate [periplasm] + L-Glutamate [cytosol] | several | - | ECS88_1580 | -
4-aminobutyrate transport in via proton symport (periplasm) | 4-Aminobutanoate [periplasm] + H+ [periplasm] → 4-Aminobutanoate [cytosol] + H+ [cytosol] | several | - | ECS88_2927 | -
L-glutamate transport via proton symport, reversible (periplasm) | L-Glutamate [periplasm] + H+ [periplasm] ⇌ L-Glutamate [cytosol] + H+ [cytosol] | several | - | ECS88_4570 | -
Na+/glutamate symport (periplasm) | L-Glutamate [periplasm] + Sodium [periplasm] → L-Glutamate [cytosol] + Sodium [cytosol] | several | - | ECS88_4068 | -
Glyceraldehyde facilitated diffusion (periplasm) | D-Glyceraldehyde [periplasm] ⇌ D-Glyceraldehyde [cytosol] | several | - | ECS88_4377 | -
Glycine betaine transport via ABC system (periplasm) | ATP [cytosol] + Glycine betaine [periplasm] + H2O [cytosol] → ADP [cytosol] + Glycine betaine [cytosol] + H+ [cytosol] + Phosphate [cytosol] | several | - | ECS88_2272 and ECS88_2273 and ECS88_2274 and ECS88_2275 | -
Glycine betaine transport via proton symport (periplasm) | Glycine betaine [periplasm] + H+ [periplasm] → Glycine betaine [cytosol] + H+ [cytosol] | several | - | ECS88_4612 | -
sn-Glycerol 2-phosphate transport via ABC system (periplasm) | ATP [cytosol] + Glycerol 2-phosphate [periplasm] + H2O [cytosol] → ADP [cytosol] + Glycerol 2-phosphate [cytosol] + H+ [cytosol] + Phosphate [cytosol] | several | - | ECS88_3849 and ECS88_3850 and ECS88_3847 and ECS88_3848 | -
sn-Glycerol 3-phosphate transport via ABC system (periplasm) | ATP [cytosol] + Glycerol 3-phosphate [periplasm] + H2O [cytosol] → ADP [cytosol] + Glycerol 3-phosphate [cytosol] + H+ [cytosol] + Phosphate [cytosol] | several | 3.6.3.20 | ECS88_3849 and ECS88_3850 and ECS88_3847 and ECS88_3848 | -
Glycerol-3-phosphate : phosphate antiporter (periplasm) | Glycerol 3-phosphate [periplasm] + Phosphate [cytosol] → Glycerol 3-phosphate [cytosol] + Phosphate [periplasm] | several | - | ECS88_2387 | -
D-glycerate transport via proton symport, reversible (periplasm) | (R)-Glycerate [periplasm] + H+ [periplasm] ⇌ (R)-Glycerate [cytosol] + H+ [cytosol] | several | - | ECS88_3057 or ECS88_3515 | -
glycolate transport via proton symport, reversible (periplasm) | Glycolate [periplasm] + H+ [periplasm] ⇌ Glycolate [cytosol] + H+ [cytosol] | several | - | ECS88_3349 | -
glycolate transport via sodium symport (periplasm) | Glycolate [periplasm] + Sodium [periplasm] → Glycolate [cytosol] + Sodium [cytosol] | several | - | ECS88_4560 | -
glycerol transport via channel (periplasm) | Glycerol [cytosol] ⇌ Glycerol [periplasm] | several | - | ECS88_4377 (can also be spontaneous) | -
glycine transport in via proton symport (periplasm) | Glycine [periplasm] + H+ [periplasm] → Glycine [cytosol] + H+ [cytosol] | several | - | ECS88_4802 | -
glycine transport in via sodium symport (periplasm) | Glycine [periplasm] + Sodium [periplasm] → Glycine [cytosol] + Sodium [cytosol] | several | - | ECS88_0007 | -
guanosine transport in via proton symport (periplasm) | Guanosine [periplasm] + H+ [periplasm] → Guanosine [cytosol] + H+ [cytosol] | several | - | ECS88_3247 | -
guanine transport in via proton symport (periplasm) | Guanine [periplasm] + H+ [periplasm] → Guanine [cytosol] + H+ [cytosol] | several | - | ECS88_4070 | -
Guanine transport via diffusion (periplasm) | Guanine [periplasm] ⇌ Guanine [cytosol] | several | - | - | -
H2O transport via diffusion (periplasm) | H2O [periplasm] ⇌ H2O [cytosol] | several | - | ECS88_0897 (can also be spontaneous) | -
h2s transport (periplasm) | Hydrogen sulfide [cytosol] → Hydrogen sulfide [periplasm] | several | - | none (spontaneous) | -
hydrogen transport diffusion (periplasm) | H2 [periplasm] ⇌ H2 [cytosol] | several | - | none (spontaneous) | -
hexanoate transport via proton symport, reversible (periplasm) | H+ [periplasm] + Hexanoate (n-C6:0) [periplasm] ⇌ H+ [cytosol] + Hexanoate (n-C6:0) [cytosol] | several | - | ECS88_2372 | -
L-histidine transport via ABC system (periplasm) | ATP [cytosol] + H2O [cytosol] + L-Histidine [periplasm] → ADP [cytosol] + H+ [cytosol] + L-Histidine [cytosol] + Phosphate [cytosol] | several | 3.6.3.21 | ECS88_2456 and ECS88_2454 and ECS88_2453 and ECS88_2455 | -
L-histidine reversible transport via proton symport (periplasm) | H+ [periplasm] + L-Histidine [periplasm] ⇌ H+ [cytosol] + L-Histidine [cytosol] | several | - | ECS88_0114 | -
L-homoserineserine efflux via proton symport | H+ [periplasm] + L-Homoserine [cytosol] → H+ [cytosol] + L-Homoserine [periplasm] | several | - | ECS88_0831 or ECS88_4252 | -
Hypoxanthine transport (periplasm) | Hypoxanthine [periplasm] ⇌ Hypoxanthine [cytosol] | several | - | - | -
L-isoleucine transport via ABC system (periplasm) | ATP [cytosol] + H2O [cytosol] + L-Isoleucine [periplasm] → ADP [cytosol] + H+ [cytosol] + L-Isoleucine [cytosol] + Phosphate [cytosol] | several | - | ECS88_3851 and ECS88_3852 and ECS88_3854 and ECS88_3857 and ECS88_3853 | -
L-isoleucine reversible transport via proton symport (periplasm) | H+ [periplasm] + L-Isoleucine [periplasm] ⇌ H+ [cytosol] + L-Isoleucine [cytosol] | several | - | ECS88_0396 | -
inosine transport in via proton symport (periplasm) | H+ [periplasm] + Inosine [periplasm] → H+ [cytosol] + Inosine [cytosol] | several | - | ECS88_3247 | -
isethionate transport via ABC system (periplasm) | ATP [cytosol] + H2O [cytosol] + Isethionic acid [periplasm] → ADP [cytosol] + H+ [cytosol] + Isethionic acid [cytosol] + Phosphate [cytosol] | several | - | (ECS88_0362 and ECS88_0363 and ECS88_0364) or (ECS88_0964 and ECS88_0961 and ECS88_0962) | -
KDO(2)-lipid IV A transport via ABC system (periplasm) | ATP [cytosol] + H2O [cytosol] + KDO(2)-lipid IV(A) [cytosol] → ADP [cytosol] + H+ [cytosol] + KDO(2)-lipid IV(A) [periplasm] + Phosphate [cytosol] | several | - | ECS88_0942 | -
L-alanyl-D-glutamate transport in via proton symport (periplasm) | L-alanine-D-glutamate [periplasm] + H+ [periplasm] → L-alanine-D-glutamate [cytosol] + H+ [cytosol] | several | - | ECS88_1682 or ECS88_3901 or ECS88_4634 or ECS88_0737 | -
L-alanyl-L-glutamate transport in via proton symport (periplasm) | L-alanine-L-glutamate [periplasm] + H+ [periplasm] → L-alanine-L-glutamate [cytosol] + H+ [cytosol] | several | - | ECS88_1682 or ECS88_3901 or ECS88_4634 or ECS88_0737 | -
L-leucine transport via ABC system (periplasm) | ATP [cytosol] + H2O [cytosol] + L-Leucine [periplasm] → ADP [cytosol] + H+ [cytosol] + L-Leucine [cytosol] + Phosphate [cytosol] | several | - | (ECS88_3851 and ECS88_3852 and ECS88_3854 and ECS88_3857 and ECS88_3853) or (ECS88_3851 and ECS88_3852 and ECS88_3854 and ECS88_3855 and ECS88_3853) | -
L-leucine reversible transport via proton symport (periplasm) | H+ [periplasm] + L-Leucine [periplasm] ⇌ H+ [cytosol] + L-Leucine [cytosol] | several | - | ECS88_0396 | -
Lipoate transport via proton symport (periplasm) | H+ [periplasm] + Lipoate [periplasm] → H+ [cytosol] + Lipoate [cytosol] | several | - | - | -
L-Lyxose transport via proton symport (periplasm) | H+ [periplasm] + L-Lyxose [periplasm] → H+ [cytosol] + L-Lyxose [cytosol] | several | - | ECS88_4357 | -
D-Malate transport via proton symport (2 H) (periplasm) | 2 H+ [periplasm] + D-Malate [periplasm] → 2 H+ [cytosol] + D-Malate [cytosol] | several | - | ECS88_3942 | -
maltohexaose transport via ABC system (periplasm) | ATP [cytosol] + H2O [cytosol] + Maltohexaose [periplasm] → ADP [cytosol] + H+ [cytosol] + Maltohexaose [cytosol] + Phosphate [cytosol] | several | - | ECS88_4508 and ECS88_4507 and ECS88_4506 and ECS88_4509 | -
maltopentaose transport via ABC system (periplasm) | ATP [cytosol] + H2O [cytosol] + Maltopentaose [periplasm] → ADP [cytosol] + H+ [cytosol] + Maltopentaose [cytosol] + Phosphate [cytosol] | several | - | ECS88_4508 and ECS88_4507 and ECS88_4506 and ECS88_4509 | -
Maltotriose transport via ABC system (periplasm) | ATP [cytosol] + H2O [cytosol] + Maltotriose [periplasm] → ADP [cytosol] + H+ [cytosol] + Maltotriose [cytosol] + Phosphate [cytosol] | several | 3.6.3 | ECS88_4508 and ECS88_4507 and ECS88_4506 and ECS88_4509 | -
maltotetraose transport via ABC system (periplasm) | ATP [cytosol] + H2O [cytosol] + Maltotetraose [periplasm] → ADP [cytosol] + H+ [cytosol] + Maltotetraose [cytosol] + Phosphate [cytosol] | several | 3.6.3 | ECS88_4508 and ECS88_4507 and ECS88_4506 and ECS88_4509 | -
maltose transport via ABC system (periplasm) | ATP [cytosol] + H2O [cytosol] + Maltose [periplasm] → ADP [cytosol] + H+ [cytosol] + Maltose [cytosol] + Phosphate [cytosol] | several | 3.6.3.19 | ECS88_4508 and ECS88_4507 and ECS88_4506 and ECS88_4509 | -
Mannose-6-phosphate transport via phosphate antiport (periplasm) | D-Mannose 6-phosphate [periplasm] + 2 Phosphate [cytosol] → D-Mannose 6-phosphate [cytosol] + 2 Phosphate [periplasm] | several | - | ECS88_4091 | -
melibiose transport in via antiport (periplasm) | H+ [periplasm] + Melibiose [cytosol] → H+ [cytosol] + Melibiose [periplasm] | several | - | ECS88_1604 | -
Methanol reversible transport via diffusion (periplasm) | Methanol [periplasm] ⇌ Methanol [cytosol] | several | - | none (spontaneous) | -
D-methionine transport via ABC system (periplasm) | ATP [cytosol] + H2O [cytosol] + D-Methionine [periplasm] → ADP [cytosol] + H+ [cytosol] + D-Methionine [cytosol] + Phosphate [cytosol] | several | - | ECS88_0210 and ECS88_0211 and ECS88_0209 | -
L-methionine S-oxide transport via ABC system (periplasm) | ATP [cytosol] + H2O [cytosol] + L-Methionine Sulfoxide [periplasm] → ADP [cytosol] + H+ [cytosol] + L-Methionine Sulfoxide [cytosol] + Phosphate [cytosol] | several | - | - | -
L-methionine R-oxide transport via ABC system (periplasm) | ATP [cytosol] + H2O [cytosol] + L-methionine-R-sulfoxide [periplasm] → ADP [cytosol] + H+ [cytosol] + L-methionine-R-sulfoxide [cytosol] + Phosphate [cytosol] | several | - | - | -
L-methionine transport via ABC system (periplasm) | ATP [cytosol] + H2O [cytosol] + L-Methionine [periplasm] → ADP [cytosol] + H+ [cytosol] + L-Methionine [cytosol] + Phosphate [cytosol] | several | - | ECS88_0210 and ECS88_0211 and ECS88_0209 | -
manganese (Mn+2) transport in via proton symport (periplasm) | H+ [periplasm] + Mn2+ [periplasm] → H+ [cytosol] + Mn2+ [cytosol] | several | - | ECS88_2586 | -
methanesulfonate transport via ABC system (periplasm) | ATP [cytosol] + H2O [cytosol] + methanesulfonate [periplasm] → ADP [cytosol] + H+ [cytosol] + methanesulfonate [cytosol] + Phosphate [cytosol] | several | - | ECS88_0964 and ECS88_0961 and ECS88_0962 | -
Nicotinic acid uptake (periplasm) | Nicotinate [periplasm] → Nicotinate [cytosol] | several | - | - | -
NMN permease (periplasm) | NMN [periplasm] → NMN [cytosol] | several | - | ECS88_0767 | -
NMN transport via NMN glycohydrolase (periplasm) | H2O [cytosol] + NMN [periplasm] → H+ [cytosol] + Nicotinamide [cytosol] + alpha-D-Ribose 5-phosphate [cytosol] | several | 3.2.2.14 | - | -